The Consensus Genome-Scale Metabolic Model of Yeast (hongzhonglu/digital_cell_course): Pentose phosphate pathway
Organism: Saccharomyces cerevisiae S288C
13 reactions and 19 genes.

1. phosphoglucomutase, EC 5.4.2.2
   D-glucose 6-phosphate <-> D-glucose 1-phosphate  (cytoplasm)
   Genes: PGM2 [YMR105C] or PGM1 [YKL127W]
   Evidence: PMID 18042468, 8119301

2. phosphopentomutase, EC 5.4.2.2, 5.4.2.7
   alpha-D-ribose 1-phosphate(2-) <-> ribose-5-phosphate  (cytoplasm)
   Genes: PGM1 [YKL127W] or PGM2 [YMR105C] or PRM15 [YMR278W]

3. phosphoribosylpyrophosphate synthetase, EC 2.7.6.1
   ATP + ribose-5-phosphate -> AMP + H+ + PRPP  (cytoplasm)
   Genes: (PRS1 [YKL181W] and PRS2 [YER099C]) or (PRS1 [YKL181W] and PRS3 [YHL011C]) or (PRS1 [YKL181W] and PRS4 [YBL068W]) or (PRS2 [YER099C] and PRS5 [YOL061W]) or (PRS4 [YBL068W] and PRS5 [YOL061W])
   Evidence: PMID 10212224

4. ribose-5-phosphate isomerase, EC 5.3.1.6
   D-ribulose 5-phosphate <-> ribose-5-phosphate  (cytoplasm)
   Genes: RKI1 [YOR095C]
   Evidence: PMID 9763699

5. transketolase 1, EC 2.2.1.1
   D-xylulose 5-phosphate + ribose-5-phosphate <-> glyceraldehyde 3-phosphate + sedoheptulose 7-phosphate  (cytoplasm)
   Genes: TKL2 [YBR117C] or TKL1 [YPR074C]
   Evidence: PMID 8268320

6. transaldolase, EC 2.2.1.2
   glyceraldehyde 3-phosphate + sedoheptulose 7-phosphate <-> D-erythrose 4-phosphate + D-fructose 6-phosphate  (cytoplasm)
   Genes: NQM1 [YGR043C] or TAL1 [YLR354C]
   Evidence: PMID 8300619

7. transketolase 2, EC 2.2.1.1
   D-erythrose 4-phosphate + D-xylulose 5-phosphate <-> D-fructose 6-phosphate + glyceraldehyde 3-phosphate  (cytoplasm)
   Genes: TKL2 [YBR117C] or TKL1 [YPR074C]

8. D-Gluconate:NADP+ 5-oxidoreductase, EC 1.1.1.-, 1.1.1.69
   H+ + NADPH + 5-dehydro-D-gluconate -> NADP(+) + D-gluconate  (cytoplasm)
   Note: added after the Biolog update (PR #149); rhea:23936;5-dehydro-D-gluconate_C Source

9. glucose 6-phosphate dehydrogenase, EC 1.1.1.49
   D-glucose 6-phosphate + NADP(+) -> 6-O-phosphono-D-glucono-1,5-lactone + H+ + NADPH  (cytoplasm)
   Genes: ZWF1 [YNL241C]
   Evidence: PMID 2269430

10. 6-phosphogluconolactonase, EC 3.1.1.31
   6-O-phosphono-D-glucono-1,5-lactone + H2O -> 6-phospho-D-gluconate + H+  (cytoplasm)
   Genes: SOL4 [YGR248W] or SOL3 [YHR163W]
   Evidence: PMID 14454532

11. phosphogluconate dehydrogenase, EC 1.1.1.44
   6-phospho-D-gluconate + NADP(+) -> CO2 + D-ribulose 5-phosphate + NADPH  (cytoplasm)
   Genes: GND2 [YGR256W] or GND1 [YHR183W]
   Evidence: PMID 24626

12. ribulose 5-phosphate 3-epimerase, EC 5.1.3.1
   D-ribulose 5-phosphate <-> D-xylulose 5-phosphate  (cytoplasm)
   Genes: RPE1 [YJL121C]
   Evidence: PMID 9032985

13. 6-phosphogluconate phosphatase, EC 3.1.3.-, 3.1.3.2, 3.1.3.29
   6-phospho-D-gluconate + H2O -> phosphate + D-gluconate  (cytoplasm)
   Note: metabolites observed in metabolomics data (PR #156) | model.S(610,3928) curated (PR #222)

Genes: SOL4, SOL3, ZWF1, PGM2, PGM1, GND2, GND1, PRM15, PRS1, PRS2, PRS3, PRS4, PRS5, RKI1, RPE1, NQM1, TAL1, TKL2, TKL1